One subsystem of AGORA2 Salmonella enterica subsp enterica serovar Enteritidis str PT23, a genome-scale metabolic model of Salmonella enterica subsp enterica serovar Enteritidis str PT23, version 2.01: 23 reactions and 38 genes.

1. aconitase (half-reaction A, Citrate hydro-lyase), EC 4.2.1.3
   Citrate ⇌ cis-Aconitate + H2O  (cytosol)
   Genes: SEE23_RS35030 or (SEE23_RS42850 and (SEE23_RS42850 or WP_000099470.1))
   MetaNetX MNXR443

2. aconitase (half-reaction B, Isocitrate hydro-lyase), EC 4.2.1.3
   cis-Aconitate + H2O ⇌ Isocitrate  (cytosol)
   Genes: SEE23_RS35030 or ((SEE23_RS42850 or WP_000099470.1) and SEE23_RS42850)
   MetaNetX MNXR30609

3. isocitrate dehydrogenase NAD irreversible
   Isocitrate + NAD+ → 2-Oxoglutarate + CO2 + NADH  (cytosol)

4. 2-oxoglutarate dehydrogenase, EC 1.2.4.2
   2-Oxoglutarate + H+ + Thiamine diphosphate → 3-Carboxy-1-hydroxypropyl-ThPP + CO2  (cytosol)
   Genes: 696868.4.2218_13.peg or 696868.4.2610_11.peg or 696868.4.2611_12.peg
   MetaNetX MNXR70375

5. 3-Carboxy-1-hydroxypropyl-ThPP:lipoamide, EC 1.2.4.2
   3-Carboxy-1-hydroxypropyl-ThPP + lipoamide ⇌ S-Succinyldihydrolipoamide + Thiamine diphosphate  (cytosol)
   Genes: 696868.4.2218_13.peg or 696868.4.2610_11.peg or 696868.4.2611_12.peg
   MetaNetX MNXR79613

6. Isocitrate Dehydrogenase (NADP), EC 1.1.1.42
   Isocitrate + NADP+ → 2-Oxoglutarate + CO2 + NADPH  (cytosol)
   Genes: 696868.4.3646_7.peg

7. Isocitrate lyase, EC 4.1.3.1
   Isocitrate → glyoxylate + Succinate  (cytosol)
   Genes: 696868.4.2486_41.peg
   MetaNetX MNXR31733

8. succinate dehydrogenase
   FAD + Succinate → FADH2 + Fumarate  (cytosol)

9. fumarate reductase, EC 1.3.99.1
   Fumarate + Menaquinol 8 → Menaquinone 8 + Succinate  (cytosol)
   Genes: 696868.4.2340_24.peg or 696868.4.2341_26.peg
   MetaNetX MNXR26704

10. succinate dehydrogenase (irreversible) (menaquinone8)
   Menaquinone 8 + Succinate → Fumarate + Menaquinol 8  (cytosol)
   Genes: 696868.4.2606_29.peg or 696868.4.2607_33.peg

11. fumarate reductase, EC 1.3.99.1
   2-Demethylmenaquinol 8 + Fumarate → 2-Demethylmenaquinone 8 + Succinate  (cytosol)
   Genes: 696868.4.2340_24.peg or 696868.4.2341_26.peg
   MetaNetX MNXR69006

12. succinate dehydrogenase (irreversible), EC 1.3.5.2
   Ubiquinone-8 + Succinate → Fumarate + Ubiquinol-8  (cytosol)
   Genes: 696868.4.2606_29.peg or 696868.4.2607_33.peg
   MetaNetX MNXR69008

13. fumarate reductase, EC 1.3.99.1
   Fumarate + Ubiquinol-8 → Ubiquinone-8 + Succinate  (cytosol)

14. succinyl-CoA synthetase (ADP-forming), EC 6.2.1.5
   ATP + CoA + Succinate ⇌ ADP + phosphate + Succinyl-CoA  (cytosol)
   Genes: 696868.4.2612_21.peg or 696868.4.2613_20.peg
   MetaNetX MNXR4958

15. succinyl-CoA:enzyme N6-(dihydrolipoyl)lysine S-succinyltransferase, irreversible
   dihydrolipoamide + Succinyl-CoA → S-Succinyldihydrolipoamide + CoA  (cytosol)
   Genes: 696868.4.2218_13.peg or 696868.4.2610_11.peg or 696868.4.2611_12.peg

16. Fumarase, EC 4.2.1.2
   Fumarate + H2O ⇌ L-malate  (cytosol)
   Genes: 696868.4.2355_36.peg or 696868.4.2380_35.peg or 696868.4.3502_36.peg or 696868.4.3503_34.peg
   Rhea 12463; KEGG R01082; MetaNetX MNXR99705

17. Malate Dehydrogenase, EC 1.1.1.299, 1.1.1.37
   L-malate + NAD+ ⇌ H+ + NADH + Oxaloacetate  (cytosol)
   Genes: 696868.4.2826_38.peg
   Rhea 21435; KEGG R00342; MetaNetX MNXR101439

18. ITP oxaloacetate carboxy lyase adding ITP phosphoenolpyruvate forming, irreversible
   ITP(3-) + Oxaloacetate → CO2 + IDP(3-) + Phosphoenolpyruvate  (cytosol)
   Genes: WP_001575134.1 or SEE23_RS27100

19. Oxaloacetate synthase, reversible, EC 2.3.3.1, 2.3.3.3, 4.1.3.7
   Citrate + CoA + H+ ⇌ Acetyl-CoA + H2O + Oxaloacetate  (cytosol)
   Genes: 696868.4.2605.peg
   MetaNetX MNXR1298

20. phosphoenolpyruvate carboxykinase, EC 4.1.1.49
   ATP + Oxaloacetate → ADP + CO2 + Phosphoenolpyruvate  (cytosol)
   Genes: SEE23_RS40535

21. malic enzyme (NAD), EC 1.1.1.38
   L-malate + NAD+ → CO2 + NADH + Pyruvate  (cytosol)
   Genes: SEE23_RS32965 or WP_000447951.1
   MetaNetX MNXR3470

22. Citrate Lyase, EC 4.1.3.6
   Citrate → Acetate + Oxaloacetate  (cytosol)
   Genes: (SEE23_RS30875 or SEE23_RS24820) or (SEE23_RS24825 or SEE23_RS30870) or (SEE23_RS24815 or SEE23_RS30880)
   Rhea 10763; KEGG R00362; MetaNetX MNXR96731

23. succinate dehyrdogenase, EC 1.3.99.1
   FADH2 + Ubiquinone-8 ⇌ FAD + Ubiquinol-8  (cytosol)
   Genes: ((SEE23_RS36815 or SEE23_RS35610) and (SEE23_RS35605 or SEE23_RS36810 or WP_000775561.1)) or SEE23_RS36800 or SEE23_RS36805
   MetaNetX MNXR84240

Genes: 696868.4.2218_13.peg, 696868.4.2610_11.peg, 696868.4.2611_12.peg, SEE23_RS35030, SEE23_RS42850, WP_000099470.1, SEE23_RS30875, SEE23_RS24820, SEE23_RS24825, SEE23_RS30870, SEE23_RS24815, SEE23_RS30880, 696868.4.2340_24.peg, 696868.4.2341_26.peg, 696868.4.2355_36.peg, 696868.4.2380_35.peg, 696868.4.3502_36.peg, 696868.4.3503_34.peg, 696868.4.3646_7.peg, 696868.4.2486_41.peg, 696868.4.2826_38.peg, SEE23_RS32965, WP_000447951.1, WP_001575134.1, SEE23_RS27100, 696868.4.2605.peg, SEE23_RS40535, SEE23_RS36815, SEE23_RS35610, SEE23_RS35605, SEE23_RS36810, WP_000775561.1, SEE23_RS36800, SEE23_RS36805, 696868.4.2606_29.peg, 696868.4.2607_33.peg, 696868.4.2612_21.peg, 696868.4.2613_20.peg

Subsystem: Citric acid cycle